Lactobacillus plantarum strain Nizo2806 (Tjmoutinho/Lactobacillus), a genome-scale metabolic model of Lactiplantibacillus plantarum: subsystems with one or two reactions
The model file names no subsystems; reactions are grouped by the subsystem or pathway that their identifiers have in BiGG, VMH, KEGG or MetaCyc, so a group may be only a fragment of its pathway.

1. Isochorismate pyruvate-hydrolase, EC 3.3.2.1
   H2O + Isochorismate -> Pyruvate + 2,3-Dihydroxy-2,3-dihydrobenzoate  (cytosol)
   Genes: 1590_._218_._peg_._185
Subsystem: Biosynthesis of siderophore group nonribosomal peptides

1. trans-2-Methyl-5-isopropylhexa-2,5-dienal dehydrogenase, EC 1.2.1.-
   H2O + NAD + trans-2-Methyl-5-isopropylhexa-2,5-dienal <-> NADH + 2 H+ + trans-2-Methyl-5-isopropylhexa-2,5-dienoic acid  (cytosol)
   Genes: 1590_._218_._peg_._2154
2. cis-2-Methyl-5-isopropylhexa-2,5-dienal dehydrogenase, EC 1.2.1.-
   H2O + NAD + cis-2-Methyl-5-isopropylhexa-2,5-dienal <-> NADH + 2 H+ + cis-2-Methyl-5-isopropylhexa-2,5-dienoic acid  (cytosol)
   Genes: 1590_._218_._peg_._2154
Subsystem: Limonene and pinene degradation

1. S-ribosylhomocysteine lyase, EC 4.4.1.21
   S-Ribosylhomocysteine -> Homocysteine + 4-5-dihydroxy-2-3-pentanedione  (cytosol)
   Genes: 1590_._218_._peg_._1673
Subsystem: S-adenosyl-L-methionine cycle I

1. Guanosine aminohydrolase, EC 3.5.4.15
   H2O + H+ + Guanosine <-> NH3 + Xanthosine  (cytosol)
   Genes: 1590_._218_._peg_._2169
Subsystem: superpathway of purines degradation in plants

1. Spermidine:putrescine 4-aminobutyltransferase (propane-1,3-diamine-forming), EC 2.5.1.44, 2.5.1.45
   Putrescine + Spermidine <-> 1,3-Propanediamine + Homospermidine  (cytosol)
   Genes: 1590_._218_._peg_._2110
Subsystem: homospermidine biosynthesis

1. diphosphate phosphohydrolase, EC 3.6.1.1
   H2O + PPi -> 2 Phosphate + H+  (cytosol)
   Genes: 1590_._218_._peg_._350
Subsystem: (aminomethyl)phosphonate degradation

1. Putrescine:putrescine 4-aminobutyltransferase (ammonia-forming), EC 2.5.1.44
   2 Putrescine <-> NH3 + Homospermidine  (cytosol)
   Genes: 1590_._218_._peg_._2110
Subsystem: Tropane, piperidine and pyridine alkaloid biosynthesis

1. 2-deoxy-D-gluconate 3-dehydrogenase, EC 1.1.1.125
   NAD + 2-Deoxy-D-gluconate <-> NADH + H+ + 3-Dehydro-2-deoxy-D-gluconate  (cytosol)
   Genes: 1590_._218_._peg_._2681
Subsystem: 2-deoxy-D-glucose 6-phosphate degradation

1. 1D-myo-Inositol 1-phosphate phosphohydrolase, EC 3.1.3.25
   H2O + Inositol 1-phosphate -> Phosphate + L-Inositol  (cytosol)
   Genes: 1590_._218_._peg_._731
2. 1D-myo-Inositol 4-phosphate phosphohydrolase, EC 3.1.3.25
   H2O + Inositol 4-phosphate -> Phosphate + L-Inositol  (cytosol)
   Genes: 1590_._218_._peg_._731
Subsystem: Inositol phosphate metabolism

1. N-(D-1-carboxyethyl)-beta-alanine:NAD+ oxidoreductase (beta-alanine-forming), EC 1.5.1.26
   H2O + NAD + beta-Alanopine <-> NADH + Pyruvate + H+ + beta-Alanine  (cytosol)
   Genes: 1590_._218_._peg_._376
Subsystem: pyruvate fermentation to opines

1. L-Citrulline N5-carbamoyldihydrolase, EC 3.5.1.20
   H2O + 2 H+ + Citrulline <-> CO2 + NH3 + Ornithine  (cytosol)
   Genes: 1590_._218_._peg_._2153 or 1590_._218_._peg_._2648 or 1590_._218_._peg_._2786
Subsystem: L-proline biosynthesis II (from arginine)

1. UDP-N-acetyl-D-mannosamine:N-acetyl-beta-D-glucosaminyldiphosphoundecaprenol beta-1,4-N-acetylmannosaminyltransferase, EC 2.4.1.187
   UDP-N-acetyl-D-mannosamine + Undecaprenyl diphospho N-acetyl-glucosamine <-> UDP + N-Acetyl-beta-D-mannosaminyl-1,4-N-acetyl-D- glucosaminyldiphosphoundecaprenol  (cytosol)
   Genes: 1590_._218_._peg_._2822
Subsystem: poly(ribitol phosphate) wall teichoic acid biosynthesis I (B. subtilis)

1. sucrose:sucrose 1'-beta-D-fructosyltransferase, EC 2.4.1.99
   2 Sucrose <-> D-Glucose + 1F-beta-D-Fructosylsucrose  (cytosol)
   Genes: 1590_._218_._peg_._1999 or 1590_._218_._peg_._2823
Subsystem: fructan biosynthesis

1. glycerol transport in/out via diffusion reversible
   Glycerol [cytosol] <-> Glycerol [extracellular]
   Genes: 1590_._218_._peg_._2249 or 1590_._218_._peg_._2426 or 1590_._218_._peg_._2736 or 1590_._218_._peg_._3015 or 1590_._218_._peg_._944
Subsystem: glycerol degradation I

1. ATP:3'-dephospho-CoA 5-triphosphoribosyltransferase, EC 2.4.2.52, 2.7.8.25
   ATP + Dephospho-CoA <-> Adenine + 2'-(5''-triphosphoribosyl)-3'-dephospho-CoA  (cytosol)
   Genes: 1590_._218_._peg_._2515
Subsystem: citrate lyase activation

1. rxn03762, EC 2.5.1.66
   L-Arginine + Glyceraldehyde3-phosphate <-> Phosphate + H+ + L-N2-(2-Carboxyethyl)arginine  (cytosol)
   Genes: 1590_._218_._peg_._2527 or 1590_._218_._peg_._598
Subsystem: Clavulanic acid biosynthesis

1. acetyl-CoA:acetoacetyl-CoA C-acetyltransferase (thioester-hydrolysing, carboxymethyl-forming), EC 2.3.3.10, 4.1.3.5
   H2O + Acetyl-CoA + Acetoacetyl-CoA -> CoA + H+ + HMG-CoA  (cytosol)
   Genes: 1590_._218_._peg_._548
Subsystem: Synthesis and degradation of ketone bodies

1. Glutathione: 15-HPETE oxidoreductase, EC 1.11.1.9
   2 GSH + 15(S)-HPETE <-> H2O + Oxidized glutathione + 15(S)-HETE  (cytosol)
   Genes: 1590_._218_._peg_._2293
2. Glutathione: 5-HPETE oxidoreductase, EC 1.11.1.9
   2 GSH + 5(S)-HPETE <-> H2O + Oxidized glutathione + 5-HETE  (cytosol)
   Genes: 1590_._218_._peg_._2293
Subsystem: Arachidonic acid metabolism

1. rxn07261, EC 2.7.8.1
   CMP + 2 H+ + Plasmenylethanolamine <-> CDPethanolamine + 1-Alkenyl-2-acylglycerol  (cytosol)
   Genes: 1590_._218_._peg_._974
2. CDPethanolamine:1-alkyl-2-acylglycerol ethanolaminephosphotransferase, EC 2.7.8.1
   CDPethanolamine + 1-Alkyl-2-acylglycerol <-> CMP + 2 H+ + 1-Alkyl-2-acylglycerophosphoethanolamine  (cytosol)
   Genes: 1590_._218_._peg_._974
Subsystem: Ether lipid metabolism

1. ATP:lipoate adenylyltransferase, EC 2.7.7.63
   ATP + Lipoate <-> PPi + Lipoyl-AMP  (cytosol)
   Genes: 1590_._218_._peg_._2034 or 1590_._218_._peg_._2104
Subsystem: Lipoic acid metabolism

1. UDP galactose:undecaprenyl-phosphate galactose phosphotransferase, EC 2.7.8.6
   UDP-galactose + Undecaprenylphosphate <-> UMP + alpha-D-Galactosyl-diphosphoundecaprenol  (cytosol)
   Genes: 1590_._218_._peg_._1074 or 1590_._218_._peg_._697
Subsystem: succinoglycan biosynthesis

1. rxn03921, EC 1.2.1.-
   H2O + NAD + 1-Hydroxy-2-naphthaldehyde <-> NADH + 2 H+ + 1-Hydroxy-2-naphthoate  (cytosol)
   Genes: 1590_._218_._peg_._2154
2. 2-formylbenzoate:NAD+ oxidoreductase, EC 1.2.1.78
   H2O + NAD + o-Formylbenzoic acid <-> NADH + 2 H+ + Phthalate  (cytosol)
   Genes: 1590_._218_._peg_._2154
Subsystem: Polycyclic aromatic hydrocarbon degradation

1. trans-3-Chloro-2-propene-1-ol:NAD+ oxidoreductase, EC 1.1.1.1
   NAD + trans-3-Chloro-2-propene-1-ol <-> NADH + H+ + 3-Chloroallyl aldehyde  (cytosol)
   Genes: 1590_._218_._peg_._1242 or 1590_._218_._peg_._1401 or 1590_._218_._peg_._190 or 1590_._218_._peg_._2383 or 1590_._218_._peg_._3129
2. cis-3-Chloro-2-propene-1-ol:NAD+ oxidoreductase, EC 1.1.1.1
   NAD + cis-3-Chloro-2-propene-1-ol <-> NADH + H+ + cis-3-Chloroallyl aldehyde  (cytosol)
   Genes: 1590_._218_._peg_._1242 or 1590_._218_._peg_._1401 or 1590_._218_._peg_._190 or 1590_._218_._peg_._2383 or 1590_._218_._peg_._3129
Subsystem: Chloroalkane and chloroalkene degradation

1. S-Adenosyl-L-methionine:5,7,4'-trihydroxyflavone 4'-O-methyltransferase, EC 2.1.1.75
   S-Adenosyl-L-methionine + Apigenin <-> S-Adenosyl-homocysteine + H+ + Acacetin  (cytosol)
   Genes: 1590_._218_._peg_._1507 or 1590_._218_._peg_._222
Subsystem: Flavone and flavonol biosynthesis

1. (R)-Acetoin racemase, EC 5.1.2.4
   ACTN <-> (S)-Acetoin  (cytosol)
   Genes: 1590_._218_._peg_._152
Subsystem: Butanoate metabolism

1. Farnesyl diphosphate:Isopentenyl diphosphate farnesyl cistransferase, EC 2.5.1.-
   Isopentenyldiphosphate + Farnesyldiphosphate -> PPi + H+ + trans,trans,cis-Geranylgeranyl diphosphate  (cytosol)
   Genes: 1590_._218_._peg_._534
Subsystem: rubber biosynthesis

1. nitrite:NADP+ oxidoreductase, EC 1.7.1.2, 1.7.1.3
   H2O + NADP + Nitrite <-> NADPH + H+ + Nitrate  (cytosol)
   Genes: 1590_._218_._peg_._797
Subsystem: Nitrogen metabolism

1. dimethylallyl-diphosphate:leachianone-G 2''-dimethylallyltransferase, EC 2.5.1.71
   DMAPP + Leachianone G <-> PPi + H+ + Sophoraflavanone G  (cytosol)
   Genes: 1590_._218_._peg_._112
Subsystem: sophoraflavanone G biosynthesis

1. galactitol-1-phosphate:NAD+ oxidoreductase, EC 1.1.1.251
   NAD + Galactitol 1-phosphate <-> NADH + L-Tagatose 6-phosphate  (cytosol)
   Genes: 1590_._218_._peg_._1146
Subsystem: galactitol degradation

1. Phosphoenolpyruvate:glycerone phosphotransferase, EC 2.7.1.121
   Phosphoenolpyruvate + Glycerone <-> Pyruvate + Glycerone-phosphate  (cytosol)
   Genes: (1590_._218_._peg_._1546 or 1590_._218_._peg_._2248) or (1590_._218_._peg_._1546 or 1590_._218_._peg_._2248) or (1590_._218_._peg_._1545 or 1590_._218_._peg_._2247) or (1590_._218_._peg_._1544 or 1590_._218_._peg_._2245 or 1590_._218_._peg_._2246)
Subsystem: glycerol degradation V

1. primary_alcohol:NAD+ oxidoreductase, EC 1.1.1.1, 1.1.1.71
   NAD + 1-Alcohol <-> NADH + H+ + RCHO  (cytosol)
   Genes: 1590_._218_._peg_._1242 or 1590_._218_._peg_._1401 or 1590_._218_._peg_._190 or 1590_._218_._peg_._2383 or 1590_._218_._peg_._3129
2. Acetyl-CoA:acetyl-CoA C-acetyltransferase, EC 2.3.1.9
   2 Acetyl-CoA -> CoA + Acetoacetyl-CoA  (cytosol)
Subsystem: Fatty Acid Degradation

1. rxn11040, EC 1.1.1.343, 1.1.1.44
   NAD + 6-Phospho-D-gluconate <-> NADH + CO2 + D-Ribulose5-phosphate  (cytosol)
   Genes: 1590_._218_._peg_._1093 or 1590_._218_._peg_._78
Subsystem: heterolactic fermentation

1. F(1)-ATPase, EC 3.6.3.14, 7.1.2.2
   ADP [cytosol] + Phosphate [cytosol] + 4 H+ [extracellular] <-> H2O [cytosol] + ATP [cytosol] + 3 H+ [cytosol]
   Genes: 1590_._218_._peg_._2523 and 1590_._218_._peg_._2524 and 1590_._218_._peg_._2525 and 1590_._218_._peg_._2526
Subsystem: ATP biosynthesis

1. alanine racemase, EC 5.1.1.1
   L-Alanine <-> D-Alanine  (cytosol)
   Genes: 1590_._218_._peg_._586 or 1590_._218_._peg_._62
2. D-AlanineD-Alanine ligase (ADP-forming), EC 6.3.2.4
   ATP + 2 D-Alanine -> ADP + Phosphate + H+ + Ala-Ala  (cytosol)
Subsystem: D-Alanine metabolism

1. (S)-malate hydro-lyase (fumarate-forming), EC 4.2.1.2
   L-Malate <-> H2O + Fumarate  (cytosol)
   Genes: 1590_._218_._peg_._888
Subsystem: Citrate cycle (TCA cycle)

1. CTP:3-deoxy-D-manno-octulosonate cytidylyltransferase, EC 2.7.7.38
   CTP + KDO -> PPi + H+ + CMP-KDO  (cytosol)
   Genes: 1590_._218_._peg_._533
Subsystem: Lipopolysaccharide biosynthesis

1. D-lactate dehydrogenase, EC 1.1.-.-, 1.1.2.4, 1.1.5.-
   D-Lactate + Ubiquinone-8 -> Pyruvate + Ubiquinol-8  (cytosol)
   Genes: 1590_._218_._peg_._1761 or 1590_._218_._peg_._540
Subsystem: superpathway of methylglyoxal degradation

1. dihydronicotinamide adenine dinucleotide-coenzyme Q reductase, EC 1.6.5.2, 1.6.5.3, 1.6.5.9
   NADH + H+ + Ubiquinone-8 -> NAD + Ubiquinol-8  (cytosol)
   Genes: 1590_._218_._peg_._2366
Subsystem: aerobic respiration I (cytochrome c)

1. 2'-hydroxybiphenyl-2-sulfinate sulfohydrolase, EC 3.13.1.3
   H2O + 2'-Hydroxybiphenyl-2-sulfinate <-> Sulfite + 2-Biphenylol  (cytosol)
   Genes: 1590_._218_._peg_._2252 or 1590_._218_._peg_._2266 or 1590_._218_._peg_._2269
Subsystem: dibenzothiophene desulfurization

1. 3-Ketolactose galactohydrolase, EC 3.2.1.23
   H2O + 3-Ketolactose <-> beta-D-Glucose + 3-Keto-beta-D-galactose  (cytosol)
   Genes: 1590_._218_._peg_._2710
Subsystem: lactose degradation II

1. violaxanthin-neoxanthin isomerase (epoxide-opening), EC 5.3.99.9
   Violaxanthin <-> Neoxanthin  (cytosol)
   Genes: 1590_._218_._peg_._1503 or 1590_._218_._peg_._2847
2. violaxanthin-neoxanthin isomerase (epoxide-opening), EC 5.3.99.9
   9'-cis-Neoxanthin <-> 9-cis-Violaxanthin  (cytosol)
   Genes: 1590_._218_._peg_._1503 or 1590_._218_._peg_._2847
Subsystem: Carotenoid biosynthesis

1. (Z)-phenylacetaldehyde-oxime hydro-lyase, EC 4.99.1.7
   (Z)-Phenylacetaldehyde oxime <-> H2O + Benzyl cyanide  (cytosol)
   Genes: 1590_._218_._peg_._586
Subsystem: Cyanoamino acid metabolism

1. geranylgeranyl-diphosphate:isopentenyl-diphosphate transtransferase, EC 2.5.1.81
   Isopentenyldiphosphate + Geranylgeranyl diphosphate -> PPi + H+ + pendp  (cytosol)
   Genes: (1590_._218_._peg_._1923 or 1590_._218_._peg_._905) or 1590_._218_._peg_._1924
Subsystem: ophiobolin F biosynthesis

1. Trichloroethanol:NAD+ oxidoreductase, EC 1.1.1.1
   NADH + H+ + Chloral hydrate <-> H2O + NAD + Trichloroethanol  (cytosol)
   Genes: 1590_._218_._peg_._1242 or 1590_._218_._peg_._1401 or 1590_._218_._peg_._190 or 1590_._218_._peg_._2383 or 1590_._218_._peg_._3129
Subsystem: Metabolism of xenobiotics by cytochrome P450

1. rxn07493, EC 2.7.7.-, 2.7.7.69
   Phosphate + H+ + GDP-L-galactose <-> GDP + L-Galactose 1-phosphate  (cytosol)
   Genes: 1590_._218_._peg_._380
Subsystem: Ascorbate and aldarate metabolism

1. CMP-N-acetylneuraminate:alpha-N-acetylneuraminyl-2,3-beta-D-galactoside alpha-2,8-N-acetylneuraminyltransferase, EC 2.4.99.8
   CMP-N-acetylneuraminate + GM3 <-> CMP + H+ + GD3  (cytosol)
   Genes: 1590_._218_._peg_._134
2. D-Galactosyl-N-acetyl-D-galactosaminyl-(N-acetylneuraminyl)-D- galactosyl-D-glucosylceramide galactohydrolase, EC 3.2.1.23
   H2O + GM1 <-> Galactose + GM2  (cytosol)
   Genes: 1590_._218_._peg_._2710
Subsystem: Glycosphingolipid biosynthesis - ganglio series

1. 4-Carboxymuconolactone carboxy-lyase, EC 4.1.1.44
   H+ + 4-Carboxymuconolactone -> CO2 + 3-oxoadipate-enol-lactone  (cytosol)
   Genes: 1590_._218_._peg_._1224
2. 4-hydroxybenzoate,NADH:oxygen oxidoreductase (1-hydroxylating, decarboxylating), EC 1.14.13.64
   H2O + NAD + CO2 + Quinol -> NADH + O2 + 2 H+ + 4-Hydroxybenzoate  (cytosol)
Subsystem: Benzoate degradation

1. S-methylmethionine homocysteine transmethylase, EC 2.1.1.10
   Homocysteine + S-Methyl-L-methionine <-> 2 L-Methionine + H+  (cytosol)
   Genes: 1590_._218_._peg_._840
Subsystem: L-methionine salvage from L-homocysteine

1. 2-Isopentenyl-diphosphate:ATP delta2-isopentenyltransferase, EC 2.5.1.-, 2.5.1.112
   ATP + DMAPP <-> PPi + H+ + Isopentenyl-ATP  (cytosol)
   Genes: 1590_._218_._peg_._818
2. 2-Isopentenyl-diphosphate:ADP delta2-isopentenyltransferase, EC 2.5.1.-, 2.5.1.112
   ADP + DMAPP <-> PPi + H+ + Isopentenyl-ADP  (cytosol)
   Genes: 1590_._218_._peg_._818
Subsystem: Zeatin biosynthesis

1. rxn04658, EC 1.2.1.-
   NADPH + H+ + N2-Acetyl-L-aminoadipyl-delta-phosphate -> NADP + Phosphate + N2-Acetyl-L-aminoadipate semialdehyde  (cytosol)
   Genes: 1590_._218_._peg_._2154
Subsystem: L-lysine biosynthesis V

1. (2E,6E)-farnesyl-diphosphate lyase [(3E,6E)-alpha-farnesene-forming], EC 4.2.3.46
   Farnesyldiphosphate <-> PPi + H+ + alpha-Farnesene  (cytosol)
   Genes: 1590_._218_._peg_._520
Subsystem: Sesquiterpenoid and triterpenoid biosynthesis

1. 5-fluorouridine monophosphate:diphosphate phospho-alpha-D-ribosyl-transferase, EC 2.4.2.10
   PRPP + 5-FU <-> PPi + 5-Fluorouridine monophosphate  (cytosol)
   Genes: 1590_._218_._peg_._2043
2. 5'-deoxy-5-fluorocytidine aminohydrolase, EC 3.5.4.5
   H2O + H+ + 5'-Deoxy-5-fluorocytidine <-> NH3 + Doxifluridine  (cytosol)
   Genes: 1590_._218_._peg_._131
Subsystem: Drug metabolism - other enzymes

1. AMID5, EC 3.5.1.4
   H2O + Acrylamide -> NH3 + Acrylate  (cytosol)
   Genes: 1590_._218_._peg_._652
Subsystem: Styrene degradation

1. methyloxaloacetate carboxy-lyase (2-oxobutanoate-forming), EC 4.1.1.3
   CO2 + 2-Oxobutyrate <-> H+ + Methyloxaloacetate  (cytosol)
   Genes: 1590_._218_._peg_._256
Subsystem: C5-Branched dibasic acid metabolism

1. 4-Hydroxyphenylpyruvate:oxygen oxidoreductase (decarboxylating), EC 1.2.3.13
   O2 + 2 p-hydroxyphenylpyruvate <-> 2 CO2 + 2 4-Hydroxyphenylacetate  (cytosol)
   Genes: 1590_._218_._peg_._1117 or 1590_._218_._peg_._1119 or 1590_._218_._peg_._1741 or 1590_._218_._peg_._1743 or 1590_._218_._peg_._2114
2. 3,4-Dihydroxyphenylethyleneglycol:NAD+ oxidoreductase, EC 1.1.1.1
   NAD + 3,4-Dihydroxyphenylethyleneglycol <-> NADH + H+ + 3,4-Dihydroxymandelaldehyde  (cytosol)
   Genes: 1590_._218_._peg_._1242 or 1590_._218_._peg_._1401 or 1590_._218_._peg_._190 or 1590_._218_._peg_._2383 or 1590_._218_._peg_._3129
Subsystem: Tyrosine metabolism

1. ATP:Sedoheptulose 7-phosphate 1-phosphotransferase, EC 2.7.1.11
   ATP + Sedoheptulose7-phosphate <-> ADP + H+ + Sedoheptulose 1,7-bisphosphate  (cytosol)
   Genes: 1590_._218_._peg_._403 or (1590_._218_._peg_._1880 or 1590_._218_._peg_._864)
Subsystem: sedoheptulose bisphosphate bypass

1. D-glucose-6-phosphate:NADP+ 1-oxidoreductase, EC 1.1.1.363, 1.1.1.49
   NADP + D-glucose-6-phosphate <-> NADPH + H+ + 6-phospho-D-glucono-1-5-lactone  (cytosol)
   Genes: 1590_._218_._peg_._2076
Subsystem: pentose phosphate pathway (oxidative branch) I

1. D-Arabinonate hydro-lyase, EC 4.2.1.5
   D-Arabinonate <-> H2O + 2-Dehydro-3-deoxy-D-xylonate  (cytosol)
   Genes: 1590_._218_._peg_._1549 or 1590_._218_._peg_._2224
Subsystem: superpathway of pentose and pentitol degradation

1. (S)-3-methyl-2-oxopentanoate:NAD+ 2-oxidoreductase (CoA-methylbutanoylating), EC 1.2.1.-, 1.2.1.25
   NAD + CoA + 3MOP -> NADH + CO2 + 2-Methylbutyryl-CoA  (cytosol)
Subsystem: L-isoleucine degradation I

1. Squalene synthase, EC 2.5.1.21
   NADP + 2 PPi + H+ + Supraene -> NADPH + 2 Farnesyldiphosphate  (cytosol)
Subsystem: superpathway of ergosterol biosynthesis I

1. UDP-N-acetyl-D-glucosamine:undecaprenyl-phosphate N-acetyl-D-glucosamine phosphotransferase, EC 2.7.8.33
   UDP-N-acetylglucosamine + Undecaprenylphosphate -> UMP + Undecaprenyl diphospho N-acetyl-glucosamine  (cytosol)
Subsystem: enterobacterial common antigen biosynthesis

1. 4-methyl-2-oxopentanoate:NAD+ oxidoreductase (CoA-mehtylpropanoylating), EC 1.2.1.25
   NAD + CoA + 4MOP -> NADH + CO2 + Isovaleryl-CoA  (cytosol)
Subsystem: L-leucine degradation I